EMBL GEMs Lachnoanaerobaculum saburreum DSM 3986, a genome-scale metabolic model of Lachnoanaerobaculum saburreum DSM 3986: subsystems with one or two reactions
The model file names no subsystems; reactions are grouped by the subsystem or pathway that their identifiers have in BiGG, VMH, KEGG or MetaCyc, so a group may be only a fragment of its pathway.

Benzoate degradation
1. 3-oxoadipyl-CoA thiolase, EC 2.3.1.174
   CoA + 3-Oxoadipyl-CoA → Acetyl-CoA + Succinyl-CoA  (cytosol)
   Genes: WP_008750464.1

Vitamins & Cofactor Biosynthesis
1. [acyl-carrier-protein] phosphodiesterase, EC 3.1.4.14
   Acyl carrier protein + H2O → Apoprotein + H+ + Pantetheine 4'-phosphate  (cytosol)
   Genes: WP_008750624.1

Propanoate metabolism
1. Acetyl-CoA synthase (propionate), EC 6.2.1.17
   ATP + CoA + Propionate (n-C3:0) → AMP + Propanoyl-CoA + Diphosphate  (cytosol)
2. Propionyl-CoA carboxylase, EC 6.4.1.3
   ATP + Bicarbonate + Propanoyl-CoA → ADP + H+ + (S)-Methylmalonyl-CoA + Phosphate  (cytosol)
   Genes: WP_008751685.1

Nucleotide Metabolism
1. Adenylate kinase (Inorganic triphosphate), EC 2.7.4.3
   AMP + Inorganic triphosphate ⇌ ADP + Diphosphate  (cytosol)
   Genes: WP_008752081.1
2. 5-Methylcytosine aminohydrolase, EC 3.5.4.1
   H+ + H2O + 5-Methylcytosine ⇌ Ammonium + Thymine  (cytosol)
   Genes: WP_008752294.1

Nucleotides
1. Adenylate kinase (d form)
   DAMP + DATP ⇌ 2 DADP  (cytosol)
   Genes: WP_008752081.1
2. Adenylate kinase
   CMP + CTP ⇌ 2 CDP  (cytosol)

Thiamine metabolism
1. 4 amino 5 hydroxymethyl 2 methylpyrimidine synthetase
   5-amino-1-(5-phospho-D-ribosyl)imidazole + 2 H+ → 4-Amino-5-hydroxymethyl-2-methylpyrimidine + Glycolaldehyde + Phosphate  (cytosol)
2. Thiaminase, EC 3.5.99.2
   H2O + Thiamin → 4-Amino-5-hydroxymethyl-2-methylpyrimidine + 4-Methyl-5-(2-hydroxyethyl)-thiazole + H+  (cytosol)

Purine metabolism (De novo)
1. Phosphoribosylaminoimidazole carboxylase  ATP dependent
   5-amino-1-(5-phospho-D-ribosyl)imidazole + ATP + CO2 + H2O → 5-amino-1-(5-phospho-D-ribosyl)imidazole-4-carboxylate + ADP + 2 H+ + Phosphate  (cytosol)

TCA cycle
1. Pyruvate dehydrogenase (dihydrolipoamide dehydrogenase) reversible, EC 1.8.1.4
   NAD+ + Dihydrolipoamide → H+ + NADH + Lipoamide  (cytosol)
   Genes: WP_008751486.1
2. Oxoglutarate dehydrogenase (lipoamide), EC 1.2.4.2
   2-Oxoglutarate + H+ + Lipoamide ⇌ CO2 + S Succinyldihydrolipoamide  (cytosol)

Murein Recycling
1. D-alanine-D-alanine dipeptidase, EC 3.4.13.22
   D-Alanyl-D-alanine + H2O → 2 D-Alanine  (cytosol)
   Genes: WP_008754701.1

Phenylalanine, tyrosine and tryptophan biosynthesis
1. Anthranilate synthase 2, EC 4.1.3.27
   Chorismate + Ammonium → Anthranilate + H+ + H2O + Pyruvate  (cytosol)
   Genes: WP_008752593.1 and WP_008752594.1

Aromatic Compound degradation
1. Benzoate CoA ligase, EC 6.2.1.25
   ATP + CoA + 4 H+ + Benzoate → AMP + Diphosphate + Benzoyl-CoA  (cytosol)
2. Benzoylsuccinyl-CoA thiolase
   CoA + 4 H+ + O-Succinylbenzoyl-CoA ⇌ Succinyl-CoA + Benzoyl-CoA  (cytosol)

Alternate Carbon and Nitrogen source, Amines and Polyamines Metabolism
1. Betaine-aldehyde dehydrogenase, EC 1.2.1.8
   Betaine aldehyde + H2O + NADP+ → Glycine betaine + 2 H+ + NADPH  (cytosol)
2. CHOLINE-SULFATASE-RXN, EC 3.1.6.6
   H2O + Choline sulfate → Choline + H+ + Sulfate  (cytosol)
   Genes: WP_008751127.1

Nitrogen metabolism
1. Carbamate kinase, EC 2.7.2.2
   ATP + CO2 + Ammonium ⇌ ADP + Carbamoyl phosphate + 2 H+  (cytosol)
   Genes: WP_008752300.1
2. Nitric oxide reductase (rubredoxin)
   2 H+ + 2 Nitric oxide + 2 Rubredoxin reduced → H2O + Nitrous oxide + 2 Rubredoxin oxidized  (cytosol)
   Genes: WP_008750193.1 and WP_008750756.1

Cellulose Metabolism
1. Celluase
   2 H2O + Cellulose (n=6 repeating units) → 3 Cellobiose  (cytosol)

Other Amino Acid Metabolism
1. Choline dehydrogenase, EC 1.1.1.1
   Choline + NAD+ → Betaine aldehyde + H+ + NADH  (cytosol)
   Genes: WP_008750668.1

Wood Ljungadhl Pathway
1. Carbon monoxide dehydrogenase / acetyl-CoA synthase 2
   H2O + Carbon monoxide + Ferredoxin (oxidized form 4:2) → CO2 + 2 H+ + Ferredoxin (reduced form 4:2)  (cytosol)
   Genes: WP_040461110.1

Glycerolipid metabolism
1. Dihydroxyacetone kinase, EC 2.7.1.29
   ATP + Dihydroxyacetone → ADP + Dihydroxyacetone phosphate + H+  (cytosol)
   Genes: WP_008750287.1
2. D-Glyceraldehyde dehydrogenase, EC 1.2.1.3
   D-Glyceraldehyde + H2O + NAD+ → (R)-Glycerate + 2 H+ + NADH  (cytosol)
   Genes: WP_040461491.1

Phenylacetyl-CoA pathway
1. 1,2-Dihydroxy-1,2-dihydrophenylacetyl-CoA Hydratase/Isomerase/Ketothiolase complex
   CoA + 2 H2O + 1,2-Dihydroxy-1,2-dihydrophenylacetyl-CoA → (3S)-3-Hydroxyadipyl-CoA + Acetyl-CoA + H+ + H2  (cytosol)

Fatty acid activation
1. Fatty acid  CoA ligase  hexadecanoate, EC 6.2.1.3
   ATP + CoA + Hexadecanoate (n-C16:0) → AMP + Palmitoyl-CoA (n-C16:0CoA) + Diphosphate  (cytosol)
   Genes: WP_008752490.1
2. Fatty acid  CoA ligase  hexadecenoate
   ATP + CoA + Hexadecenoate (n-C16:1) → AMP + Hexadecenoyl-CoA (n-C16:1CoA) + Diphosphate  (cytosol)
   Genes: WP_008752490.1

Putative Transporters
1. D-glucarate transport via proton symport, reversible
   D-Glucarate [extracellular space] + H+ [extracellular space] ⇌ D-Glucarate [cytosol] + H+ [cytosol]
2. 4-aminobutyrate/glutamate antiport
   4-Aminobutanoate [cytosol] + L-Glutamate [extracellular space] ⇌ L-Glutamate [cytosol] + 4-Aminobutanoate [extracellular space]

Glutamate metabolism
1. Glutamine synthetase, EC 6.3.1.2
   ATP + L-Glutamate + Ammonium → ADP + L-Glutamine + H+ + Phosphate  (cytosol)
   Genes: WP_008750354.1 or WP_008751770.1
2. Glutamate dehydrogenase (NADP), EC 1.4.1.4
   L-Glutamate + H2O + NADP+ ⇌ 2-Oxoglutarate + H+ + NADPH + Ammonium  (cytosol)
   Genes: WP_008753796.1

Glucan Metabolism
1. Glucan hydrolysis by beta-1,4- and beta-1,3 glucosidase
   3 H2O + Beta-1,3/1,4-glucan (Barley, n=4, Glc beta1->3,4 Glc) → 4 D-Glucose  (cytosol)
   Genes: WP_008752435.1
2. Glucan hydrolysis by beta-1,4- and beta-1,3 glucosidase
   5 H2O + Beta-1,3/1,4-glucan (Barley, n=6, Glc beta1->3,4 Glc) → 6 D-Glucose  (cytosol)
   Genes: WP_008752435.1

Glyoxylate Metabolism
1. Glycerate kinase, EC 2.7.1.31
   ATP + (R)-Glycerate → 3-Phospho-D-glycerate + ADP + H+  (cytosol)
   Genes: WP_008751057.1

Glycogen Metabolism
1. Glycogen hydrolysis by samylases
   1124 H2O + Glycogen (n=1500 repeat units) (glc alpha 1,4/6 glc) → 750 D-Glucose + 375 Maltose  (extracellular space)
   Genes: WP_008752204.1

Calvin cycle/Pentose phosphate pathway
1. Glyoxalase I; Ni-dependent, EC 4.4.1.5
   (R)-S-Lactoylglutathione ⇌ Reduced glutathione + Methylglyoxal  (cytosol)
   Genes: WP_008751841.1

Glutathione metabolism
1. Glutathione peridoxase, EC 1.11.1.9
   2 Reduced glutathione + Hydrogen peroxide → Oxidized glutathione + 2 H2O  (cytosol)
   Genes: WP_008752534.1

Nitrite metabolism
1. Hydroxylamine reductase, EC 1.7.99.1
   2 H+ + NADH + Hydroxylamine → H2O + NAD+ + Ammonium  (cytosol)
   Genes: WP_008752047.1
2. NTRARz
   Nitrate + Reduced thioredoxin → H2O + Nitrite + Oxidized thioredoxin  (cytosol)
   Genes: WP_040461807.1

Butanoate metabolism
1. HCO3 equilibration reaction, EC 4.2.1.1
   CO2 + H2O ⇌ H+ + Bicarbonate  (cytosol)
   Genes: none (spontaneous)

Laminarine Metabolism
1. Laminaribiase
   H2O + Laminaribiose → 2 D-Glucose  (cytosol)
   Genes: WP_008752435.1

Nicotinate and nicotinamide metabolism
1. NAPRTase, EC 2.4.2.11
   H+ + Nicotinate + 5-Phospho-alpha-D-ribose 1-diphosphate → Nicotinate D-ribonucleotide + Diphosphate  (cytosol)
   Genes: WP_008751894.1

Biomass and maintenance functions
1. Nucleoside-triphosphatase (ATP), EC 3.6.4.9
   ATP + H2O → ADP + H+ + Phosphate  (cytosol)
   Genes: WP_008749787.1 or WP_008750932.1 or WP_008751290.1
2. ATP maintenance requirement, EC 3.6.1.15, 3.6.1.3, 3.6.1.5
   ATP + H2O → ADP + H+ + Phosphate  (cytosol)
   Genes: none (spontaneous)

Nitrate Reduction Pathway
1. Nitrite Reductase (hydroxylamine forming)
   5 H+ + Nitrite + 2 Ferredoxin (reduced form 4:2) → H2O + 2 Ferredoxin (oxidized form 4:2) + Hydroxylamine  (cytosol)
   Genes: WP_008751244.1 and WP_008751245.1 and WP_040461260.1

Amino Acid Metabolism
1. Pyridoxal-5-phosphate synthase
   Glyceraldehyde 3-phosphate + L-Glutamine + Alpha-D-Ribose 5-phosphate → L-Glutamate + H+ + 3 H2O + Phosphate + Pyridoxal 5'-phosphate  (cytosol)
2. Ornithine transacetylase, EC 2.3.1.35
   N2-Acetyl-L-ornithine + L-Glutamate ⇌ N-Acetyl-L-glutamate + Ornithine  (cytosol)
   Genes: WP_008750236.1 or WP_008750351.1

Phenylalanine metabolism
1. Phenylacetyl-CoA oxygenase/reductase
   H2 + O2 + Phenylacetyl-CoA → 1,2-Dihydroxy-1,2-dihydrophenylacetyl-CoA  (cytosol)

Respiration
1. Polyphosphate kinase
   ATP + Diphosphate → ADP + Inorganic triphosphate  (cytosol)
   Genes: WP_008751304.1

Nucleotides and nucleic acids
1. Phosphoribosylaminoimidazole synthetase, EC 6.3.3.1
   ATP + 2-(Formamido)-N1-(5-phospho-D-ribosyl)acetamidine → ADP + 5-amino-1-(5-phospho-D-ribosyl)imidazole + H+ + Phosphate  (cytosol)
   Genes: WP_008752177.1

Histidine metabolism
1. Phosphoribosylpyrophosphate synthetase, EC 2.7.6.1
   ATP + Alpha-D-Ribose 5-phosphate ⇌ AMP + H+ + 5-Phospho-alpha-D-ribose 1-diphosphate  (cytosol)
   Genes: WP_008751648.1 or WP_008753254.1

ATP-driven transport
1. Raffinose transport via ABC system (import)
   ATP [cytosol] + H2O [cytosol] + Raffinose [extracellular space] → ADP [cytosol] + H+ [cytosol] + Phosphate [cytosol] + Raffinose [cytosol]
2. L-threonine transport via ABC system
   ATP [cytosol] + H2O [cytosol] + L-Threonine [extracellular space] → ADP [cytosol] + H+ [cytosol] + Phosphate [cytosol] + L-Threonine [cytosol]
   Genes: WP_008751727.1 and WP_008751728.1 and WP_008751729.1 and WP_008751730.1 and WP_040461349.1

Raffinose Metabolism
1. Raffinose hydrolyzing enzyme, EC 3.2.1.26
   H2O + Raffinose → D-Fructose + Melibiose  (cytosol)
   Genes: WP_008749906.1 or WP_008751529.1 or WP_008752542.1

Alternate Carbon source
1. Raffinose hydrolase, EC 3.2.1.26
   H2O + Raffinose → D-Fructose + Melibiose  (periplasm)
   Genes: WP_008751529.1 or WP_008752542.1

Secondary transporters
1. D sorbitol transport in via proton symport
   H+ [extracellular space] + D-Sorbitol [extracellular space] → H+ [cytosol] + D-Sorbitol [cytosol]
   Genes: WP_008751646.1

SUCC transport
1. Succinate transport via ABC system
   ATP [cytosol] + H2O [cytosol] + Succinate [extracellular space] → ADP [cytosol] + H+ [cytosol] + Phosphate [cytosol] + Succinate [cytosol]
   Genes: WP_008752475.1

Lipopolysaccharide biosynthesis
1. DTDP-4-dehydrorhamnose reductase, EC 1.1.1.133
   DTDP-L-rhamnose + NADP+ ⇌ DTDP-4-dehydro-6-deoxy-L-mannose + H+ + NADPH  (cytosol)
   Genes: WP_008750320.1

Cofactor and Prosthetic Group Metabolism
1. Hydrogen peroxide reductase (thioredoxin), EC 1.11.1.16
   Hydrogen peroxide + Reduced thioredoxin → 2 H2O + Oxidized thioredoxin  (cytosol)
   Genes: WP_008752536.1 and WP_040461120.1

Glycine, serine, alanine, and threonine metabolism
1. L-allo-Threonine Aldolase, EC 4.1.2.5
   L-Allo-threonine → Acetaldehyde + Glycine  (cytosol)
   Genes: WP_008750822.1
2. Threonine aldolase, EC 4.1.2.5
   L-Threonine → Acetaldehyde + Glycine  (cytosol)
   Genes: WP_008750105.1 or WP_008750822.1

Tryptophan metabolism
1. Tryptophan transaminase, EC 2.6.1.27
   2-Oxoglutarate + L-Tryptophan ⇌ L-Glutamate + Indolepyruvate  (cytosol)
   Genes: WP_008751955.1 or WP_008751993.1

Sulfur metabolism
1. Thiosulfate Reductase, EC 2.8.1.3
   2 Reduced glutathione + Thiosulfate ⇌ Oxidized glutathione + Hydrogen sulfide + Sulfite  (cytosol)

Xylan Metabolism
1. Exo-xylosidase
   2 H2O + Xylotriose ⇌ 3 D-Xylose  (cytosol)
   Genes: WP_008752435.1
2. Exo-xylosidase
   H2O + Xylobiose ⇌ 2 D-Xylose  (cytosol)
   Genes: WP_008752435.1